Model Exported from COBRA Toolbox (emilpaulitz/PCM): MetaCyc:pentose phosphate pathway (non-oxidative branch) I
Organism: Arabidopsis thaliana
3 reactions and 7 genes.

- Ribulose 5-phosphate ⇌ Xylulose 5-phosphate in the chloroplast. D-Ribulose-5-phosphate 3-epimerase (EC 5.1.3.1), encoded by LOC117904359 or lcl_NC_048447.1_prot_XP_034672826.1_757.
- D-Fructose 6-phosphate + Glyceraldehyde 3-phosphate ⇌ 2 H+, proton + Xylulose 5-phosphate + Erythrose 4-phosphate in the chloroplast. D-Fructose 6-phosphate:D-glyceraldehyde-3-phosphate glycolaldehyde transferase (EC 2.2.1.1), encoded by LOC117932280 or LOC117933619 or lcl_NC_048446.1_prot_XP_034710963.1_654.
- 2 H+, proton + Glyceraldehyde 3-phosphate + Sedoheptulose 7-phosphate ⇌ D-Fructose 6-phosphate + Erythrose 4-phosphate in the chloroplast. sedoheptulose-7-phosphate:D-glyceraldehyde-3-phosphate glyceronetransferase (EC 2.2.1.2), encoded by LOC117917691 or lcl_NC_048431.1_prot_XP_034689945.1_2244.